gapfilled_cpd11463_c0 (C-CoMP-STC/GEM-mit1002): Nitrogen metabolism
Organism: an organism or community that the file does not name
6 reactions and 5 genes.
The model file names no subsystems; reactions are grouped by the subsystem or pathway that their identifiers have in BiGG, VMH, KEGG or MetaCyc, so a group may be only a fragment of its pathway.

1. carbonate hydro-lyase (carbon-dioxide-forming), EC 4.2.1.1
   H+ + H2CO3 <-> H2O + CO2  (cytosol)
   Genes: 1093

2. Cyanate C-N-lyase, EC 4.2.1.104
   H+ + H2CO3 + Cyanate <-> CO2 + Carbamate  (cytosol)
   Genes: 1465

3. carbamate hydro-lyase, EC 3.5.1.110, 4.2.1.104
   2 H+ + Carbamate -> CO2 + NH3  (cytosol)

4. Ammonia:ferredoxin oxidoreductase, EC 1.7.7.1
   2 H2O + NH3 + 6 Oxidizedferredoxin <-> 7 H+ + Nitrite + 6 Reducedferredoxin  (cytosol)

5. ammonium-hydroxide:NADP+ oxidoreductase, EC 1.6.6.-, 1.7.1.15, 1.7.1.4
   3 NADH + 5 H+ + Nitrite -> 2 H2O + 3 NAD + NH3  (cytosol)
   Genes: 681 and 679 and 680

6. Nitrite reductase (NAD(P)H), EC 1.7.1.4
   3 NADPH + 5 H+ + Nitrite -> 2 H2O + 3 NADP + NH3  (cytosol)
   Genes: 679 or 680